AGORA2 Blautia torques ERR1204037: Tyrosine metabolism
Organism: Blautia torques ERR1204037
3 reactions and 4 genes.

- NAD+ + Prephenate -> 3-(4-hydroxyphenyl)pyruvate + CO2 + NADH in the cytosol. prephenate dehydrogenase (EC 1.3.1.12), encoded by ERR1204037.contigs.RAST.CDS.430.
- 2-Oxoglutarate + L-tyrosine <-> 3-(4-hydroxyphenyl)pyruvate + L-glutamate in the cytosol. Tyrosine Transaminase (EC 2.6.1.1, 2.6.1.5, 2.6.1.57, 2.6.1.9), encoded by (ERR1204037.contigs.RAST.CDS.2724 or ERR1204037.contigs.RAST.CDS.1426) or ERR1204037.contigs.RAST.CDS.1426 or (unknown gene and ERR1204037.contigs.RAST.CDS.1427).
- NADP+ + Prephenate -> 3-(4-hydroxyphenyl)pyruvate + CO2 + NADPH in the cytosol. PrephenateNADP+ oxidoreductase(decarboxylating) (EC 1.3.1.13), encoded by ERR1204037.contigs.RAST.CDS.430.